Thiamine metabolism in Clostridioides difficile
Subsystem of 1496.0 (lanl/friendlyNets), a genome-scale metabolic model of Clostridioides difficile. It holds 9 reactions and 8 genes.
The model file names no subsystems; reactions are grouped by the subsystem or pathway that their identifiers have in BiGG, VMH, KEGG or MetaCyc, so a group may be only a fragment of its pathway.

reaction | equation | compartment | EC | gene rule | PMID
ATP:4-amino-5-hydroxymethyl-2-methylpyrimidine 5-phosphotransferase | Toxopyrimidine + ATP → 4-Amino-5-phosphomethyl-2-methylpyrimidine + ADP + H+ | cytosol | 2.7.1.49 | WP_262052545.1 | -
ATP:4-amino-2-methyl-5-phosphomethylpyrimidine phosphotransferase | ATP + H+ + 4-Amino-5-phosphomethyl-2-methylpyrimidine → ADP + 4-Amino-2-methyl-5-diphosphomethylpyrimidine | cytosol | 2.7.4.7 | WP_262052545.1 | -
2-methyl-4-amino-5-hydroxymethylpyrimidine-diphosphate:4-methyl-5-(2-phosphoethyl)-thiazole 2-methyl-4-aminopyridine-5-methenyltransferase | 4-Methyl-5--2-phosphoethyl-thiazole + 4-Amino-2-methyl-5-diphosphomethylpyrimidine → Thiamine phosphate + PPi | cytosol | 2.5.1.3 | thiE [WP_003436488.1] | -
thiamine-phosphate diphosphorylase | 2 H+ + 4-Amino-2-methyl-5-diphosphomethylpyrimidine + 2-(2-Carboxy-4-methylthiazol-5-yl)ethyl phosphate → CO2 + PPi + Thiamine phosphate | cytosol | 2.5.1.3 | thiE [WP_003436488.1] | -
thiC (gene name) | S-Adenosyl-L-methionine + AIR ⇌ CO + Formate + L-Methionine + H+ + 4-Amino-5-phosphomethyl-2-methylpyrimidine + 5'-Deoxyadenosine | cytosol | 4.1.99.17 | thiC [WP_009889633.1] or WP_262053194.1 | -
ATP:thiamine diphosphotransferase | ATP + Thiamin → TPP + AMP + H+ | cytosol | 2.7.6.2 | WP_074141595.1 | -
1-Deoxy-D-xylulose-5-phosphate pyruvate-lyase (carboxylating) | Pyruvate + H+ + Glyceraldehyde3-phosphate → CO2 + 1-deoxy-D-xylulose5-phosphate | cytosol | 2.2.1.7 | WP_003428404.1 | -
ATP:4-methyl-5-(2-hydroxyethyl)-thiazole 2-phosphotransferase | 4-Methyl-5--2-hydroxyethyl-thiazole + ATP → ADP + H+ + 4-Methyl-5--2-phosphoethyl-thiazole | cytosol | 2.7.1.50 | WP_016728861.1 | -
2-(2-carboxy-4-methylthiazol-5-yl)ethyl phosphate isomerase | (2R,5Z)-4-methyl-5-[2-(phosphonatooxy)ethylidene]-2,5-dihydro-1,3-thiazole-2-carboxylate → 2-(2-Carboxy-4-methylthiazol-5-yl)ethyl phosphate | cytosol | 5.3.99.10 | WP_003420392.1 | -

Genes: thiE, WP_262052545.1, WP_074141595.1, WP_003428404.1, WP_016728861.1, WP_003420392.1, thiC, WP_262053194.1